One subsystem of Gut microbiome atlas model msp_0215, a genome-scale metabolic model of Dialister sp. Marseille-P5638 & CAG:357 (metagenomic species pangenome msp_0215): 7 reactions.
The model file names no subsystems; reactions are grouped by the subsystem or pathway that their identifiers have in BiGG, VMH, KEGG or MetaCyc, so a group may be only a fragment of its pathway.

- NAD + CoA + Butanal -> NADH + H+ + Butyryl-CoA in the cytosol. butyraldehyde:NAD+ oxidoreductase (CoA-acetylating) (EC 1.2.1.10, 1.2.1.57), no gene assigned.
- NADH + H+ + 4-Oxobutanoate -> NAD + 4-Hydroxybutanoate in the cytosol. 4-Hydroxybutanoate:NAD+ oxidoreductase (EC 1.1.1.61), no gene assigned.
- Acetyl-CoA + 4-Hydroxybutanoate <-> Acetate + 4-Hydroxybutyryl-CoA in the cytosol. acetyl-CoA: 4-hydroxybutanoate CoA transferase (EC 2.8.3.-), no gene assigned.
- 4-Hydroxybutyryl-CoA <-> H2O + 3-Butenoyl-CoA in the cytosol. 4-hydroxybutyryl-CoA dehydratase (EC 4.2.1.120), no gene assigned.
- 3-Butenoyl-CoA <-> Crotonyl-CoA in the cytosol. Vinylacetyl-CoA delta3-delta2-isomerase (EC 5.3.3.3), no gene assigned.
- NADH + H+ + ACTN -> NAD + (S,S)-2,3-Butanediol in the cytosol. (S,S)-Butane-2,3-diol:NAD+ oxidoreductase (EC 1.1.1.76), no gene assigned.
- H2O + NAD + 3-Butyn-1-al -> NADH + 2 H+ + 3-Butynoate in the cytosol. 3-Butyn-1-al:NAD+ oxidoreductase (EC 1.2.1.3), no gene assigned.

Subsystem: Butanoate metabolism